Cardiolipin Biosynthesis CL(20:4(5Z,8Z,11Z,14Z)/20:4(5Z,8Z,11Z,14Z)/22:5(4Z,7Z,10Z,13Z,16Z)/16:1(9Z)) (SMP0079906, PW080922)

Organism: Bos taurus
Category: Metabolite Pathway / Metabolic
Propagated by homology from SMP0029708

Reactions:
1. NADH + Dihydroxyacetone phosphate + Hydrogen Ion => NAD + Glycerol 3-phosphate; catalysed by Glycerol-3-phosphate dehydrogenase [NAD(+)], cytoplasmic (GPD1)
2. Arachidonyl-CoA + Glycerol 3-phosphate => Coenzyme A + LPA(20:4(5Z,8Z,11Z,14Z)/0:0); catalysed by Dihydroxyacetone phosphate acyltransferase (GNPAT)
3. LPA(20:4(5Z,8Z,11Z,14Z)/0:0) + Arachidonyl-CoA => Coenzyme A + PA(20:4(5Z,8Z,11Z,14Z)/20:4(5Z,8Z,11Z,14Z)); catalysed by 1-acyl-sn-glycerol-3-phosphate acyltransferase delta (AGPAT4)
4. Transport: PA(20:4(5Z,8Z,11Z,14Z)/20:4(5Z,8Z,11Z,14Z)) [Mitochondrial Outer Membrane] => PA(20:4(5Z,8Z,11Z,14Z)/20:4(5Z,8Z,11Z,14Z)) [Mitochondrial Inner Membrane]
5. Cytidine triphosphate + PA(20:4(5Z,8Z,11Z,14Z)/20:4(5Z,8Z,11Z,14Z)) => Pyrophosphate + CDP-DG(20:4(5Z,8Z,11Z,14Z)/20:4(5Z,8Z,11Z,14Z)); catalysed by Phosphatidate cytidylyltransferase 2 (CDS2); EC 2.7.7.41
6. CDP-DG(20:4(5Z,8Z,11Z,14Z)/20:4(5Z,8Z,11Z,14Z)) + Glycerol 3-phosphate => Cytidine monophosphate + PGP(20:4(5Z,8Z,11Z,14Z)/20:4(5Z,8Z,11Z,14Z)); catalysed by CDP-diacylglycerol--glycerol-3-phosphate 3-phosphatidyltransferase, mitochondrial (PGS1); EC 2.7.8.5
7. Water + PGP(20:4(5Z,8Z,11Z,14Z)/20:4(5Z,8Z,11Z,14Z)) => Phosphate + PG(20:4(5Z,8Z,11Z,14Z)/20:4(5Z,8Z,11Z,14Z)); catalysed by Protein tyrosine phosphatase, mitochondrial 1 (PTPMT1)
8. CDP-DG(22:5(4Z,7Z,10Z,13Z,16Z)/16:1(9Z)) + PG(20:4(5Z,8Z,11Z,14Z)/20:4(5Z,8Z,11Z,14Z)) => Cytidine monophosphate + CL(20:4(5Z,8Z,11Z,14Z)/20:4(5Z,8Z,11Z,14Z)/22:5(4Z,7Z,10Z,13Z,16Z)/16:1(9Z)); catalysed by CRLS1 protein (CRLS1)

Linked pathways:
Glycolysis via Dihydroxyacetone phosphate

Proteins:
Glycerol-3-phosphate dehydrogenase [NAD(+)], cytoplasmic (GPD1, Q5EA88); Phosphatidate cytidylyltransferase 2 (CDS2, A0JNC1); Dihydroxyacetone phosphate acyltransferase (GNPAT, A4IF87); CDP-diacylglycerol--glycerol-3-phosphate 3-phosphatidyltransferase, mitochondrial (PGS1, Q2KJ28); CRLS1 protein (CRLS1, A5PJS7); Protein tyrosine phosphatase, mitochondrial 1 (PTPMT1, Q2NKZ7); 1-acyl-sn-glycerol-3-phosphate acyltransferase delta (AGPAT4, Q5E9R2)

Metabolites:
Arachidonyl-CoA; CDP-DG(20:4(5Z,8Z,11Z,14Z)/20:4(5Z,8Z,11Z,14Z)); CDP-DG(22:5(4Z,7Z,10Z,13Z,16Z)/16:1(9Z)); CL(20:4(5Z,8Z,11Z,14Z)/20:4(5Z,8Z,11Z,14Z)/22:5(4Z,7Z,10Z,13Z,16Z)/16:1(9Z)); Coenzyme A; Cytidine monophosphate; Cytidine triphosphate; Dihydroxyacetone phosphate; Glycerol 3-phosphate; Hydrogen Ion; LPA(20:4(5Z,8Z,11Z,14Z)/0:0); NAD; NADH; PA(20:4(5Z,8Z,11Z,14Z)/20:4(5Z,8Z,11Z,14Z)); PG(20:4(5Z,8Z,11Z,14Z)/20:4(5Z,8Z,11Z,14Z)); PGP(20:4(5Z,8Z,11Z,14Z)/20:4(5Z,8Z,11Z,14Z)); Phosphate; Pyrophosphate; Water

Description:
Cardiolipin (CL) is an important component of the inner mitochondrial membrane where it constitutes about 20% of the total lipid composition. It is essential for the optimal function of numerous enzymes that are involved in mitochondrial energy metabolism. (Wikipedia) Cardiolipin biosynthesis occurs mainly in the mitochondria, but there also exists an alternative synthesis route for CDP-diacylglycerol that takes place in the endoplasmic reticulum. This second route may supplement this pathway. All membrane-localized enzymes are coloured dark green in the image. First, dihydroxyacetone phosphate (or glycerone phosphate) from glycolysis is used by the cytosolic enzyme glycerol-3-phosphate dehydrogenase [NAD(+)] to synthesize sn-glycerol 3-phosphate. Second, the mitochondrial outer membrane enzyme glycerol-3-phosphate acyltransferase esterifies an acyl-group to the sn-1 position of sn-glycerol 3-phosphate to form 1-acyl-sn-glycerol 3-phosphate (lysophosphatidic acid or LPA). Third, the enzyme 1-acyl-sn-glycerol-3-phosphate acyltransferase converts LPA into phosphatidic acid (PA or 1,2-diacyl-sn-glycerol 3-phosphate) by esterifying an acyl-group to the sn-2 position of the glycerol backbone. PA is then transferred to the inner mitochondrial membrane to continue cardiolipin synthesis. Fourth, magnesium-dependent phosphatidate cytidylyltransferase catalyzes the conversion of PA into CDP-diacylglycerol. Fifth, CDP-diacylglycerol--glycerol-3-phosphate 3-phosphatidyltransferase synthesizes phosphatidylglycerophosphate (PGP). Sixth, phosphatidylglycerophosphatase and protein-tyrosine phosphatase dephosphorylates PGP to form phosphatidylglycerol (PG). Last, cardiolipin synthase catalyzes the synthesis of cardiolipin by transferring a phosphatidyl group from a second CDP-diacylglycerol to PG. It requires a divalent metal cation cofactor.

References:
PMID 22409430, PMID 16305752, PMID 19393038